# Biosynthesis of various plant secondary metabolites - Vibrio cholerae O1 El Tor FJ147
KEGG pathway vcf00999
Organism: Vibrio cholerae O1 El Tor FJ147 (Prokaryotes > Bacteria > other Gammaproteobacteria > Vibrio)
Projected from a reference pathway through KEGG orthologs, so not all of it need apply to this organism.
Class: Metabolism > Biosynthesis of other secondary metabolites

Reactions
- L-Methionine => S-Adenosyl-L-methionine. Orthophosphate + Diphosphate + S-Adenosyl-L-methionine <=> ATP + L-Methionine + H2O (R00177, EC 2.5.1.6). Catalysed by S-adenosylmethionine synthetase: IR04_07375.
- 3-Dehydroshikimate => 3,5-Dehydroshikimate. 3-Dehydroshikimate + NADP+ <=> 3,5-Dehydroshikimate + NADPH + H+ (R12885, EC 1.1.1.25). Catalysed by shikimate dehydrogenase: IR04_05190.
